Path2Models BMID000000141423: Methane metabolism
Organism: Vibrio cholerae IEC224
23 reactions and 37 genes.
The model assigns no subsystems; reactions are grouped by the KEGG pathway of their KEGG reaction, so a group may be only a fragment of its pathway. Arrows are two-way because the pipeline did not curate directions.

1. D-fructose-1,6-bisphosphate D-glyceraldehyde-3-phosphate-lyase (glycerone-phosphate-forming), EC 4.1.2.13
   D-fructofuranose 1,6-bisphosphate(4-) <=> D-glyceraldehyde 3-phosphate + glycerone phosphate  (intracellular)
   Genes: O3Y_02230

2. ATP:D-fructose-6-phosphate 1-phosphotransferase, EC 2.7.1.11
   H(+) + D-fructofuranose 1,6-bisphosphate(4-) + ADP <=> ATP + beta-D-fructofuranose 6-phosphate(2-)  (intracellular)
   Genes: O3Y_12860 or O3Y_12175 or O3Y_12855

3. D-Fructose-1,6-bisphosphate 1-phosphohydrolase, EC 3.1.3.11
   H2O + D-fructofuranose 1,6-bisphosphate(4-) <=> beta-D-fructofuranose 6-phosphate(2-) + phosphate  (intracellular)
   Genes: O3Y_12175 or O3Y_12855 or O3Y_12860

4. 3-Phosphoserine:2-oxoglutarate aminotransferase, EC 2.6.1.52
   2-oxoglutarate + O-phospho-L-serine <=> 3-phospho-hydroxypyruvate + L-glutamate  (intracellular)
   Genes: O3Y_05405

5. 3-Phospho-D-glycerate:NAD+ 2-oxidoreductase, EC 1.1.1.95
   H(+) + NADH(2-) + 3-phospho-hydroxypyruvate <=> 3-phospho-D-glycerate + NAD(+)  (intracellular)
   Genes: O3Y_11890 or O3Y_16483

6. 2-Phospho-D-glycerate 2,3-phosphomutase, EC 5.4.2.1, 5.4.2.4
   3-phospho-D-glycerate <=> 2-phospho-D-glycerate  (intracellular)
   Genes: O3Y_01550 or O3Y_05775

7. 2-phospho-D-glycerate hydro-lyase (phosphoenolpyruvate-forming), EC 4.2.1.11
   H2O + phosphoenolpyruvate <=> 2-phospho-D-glycerate  (intracellular)
   Genes: O3Y_11730

8. (S)-malate:NAD+ oxidoreductase, EC 1.1.1.299, 1.1.1.37, 1.1.1.38
   H(+) + NADH(2-) + oxaloacetate <=> NAD(+) + (S)-malate  (intracellular)
   Genes: O3Y_02000

9. Formate:NAD+ oxidoreductase, EC 1.2.1.2
   formate + NAD(+) <=> NADH(2-) + CO(2)  (intracellular)
   Genes: O3Y_07335 or O3Y_07340 or O3Y_07345

10. phosphate:oxaloacetate carboxy-lyase (adding phosphate;phosphoenolpyruvate-forming), EC 4.1.1.31
   H(+) + oxaloacetate + phosphate <=> CO(2) + H2O + phosphoenolpyruvate  (intracellular)
   Genes: O3Y_12670 or O3Y_13100

11. pyruvate:ferredoxin 2-oxidoreductase (CoA-acetylating), EC 1.2.7.-, 1.2.7.1
   H(+) + CO(2) + reduced ferredoxin + acetyl-CoA(4-) <=> CoA + oxidized ferredoxin + pyruvate  (intracellular)
   Genes: O3Y_09045 or O3Y_11550 or O3Y_11555 or O3Y_11560 or O3Y_12635 or O3Y_16023

12. ATP:pyruvate,water phosphotransferase, EC 2.7.9.2
   H2O + pyruvate + ATP <=> 2 H(+) + AMP + phosphoenolpyruvate + phosphate  (intracellular)
   Genes: O3Y_18113 or O3Y_02260 or O3Y_09695 or O3Y_16843

13. formate:NADP+ oxidoreductase, EC 1.2.1.2, 1.2.1.43
   formate + NADP(+) <=> CO(2) + NADPH  (intracellular)
   Genes: O3Y_07335 or O3Y_07340 or O3Y_07345

14. methanol:NAD+ oxidoreductase, EC 1.1.1.244
   H(+) + NADH(2-) + formaldehyde <=> methanol + NAD(+)  (intracellular)
   Genes: O3Y_07575 or O3Y_07690

15. Methanol:oxygen oxidereductase, EC 1.1.3.13
   hydrogen peroxide + formaldehyde <=> methanol + dioxygen  (intracellular)
   Genes: O3Y_07575 or O3Y_07690

16. methanol:ferricytochrome-c oxidoreductase, EC 1.1.2.7
   2 H(+) + 2 ferrocytochrome c + formaldehyde <=> methanol + 2 ferricytochrome c  (intracellular)
   Genes: O3Y_07575 or O3Y_07690

17. O-phospho-L-serine phosphohydrolase, EC 3.1.3.2, 3.1.3.26, 3.1.3.3, 3.1.3.8
   H2O + O-phospho-L-serine <=> L-serine + phosphate  (intracellular)
   Genes: O3Y_11240

18. L-Serine:glyoxylate aminotransferase, EC 2.6.1.45
   L-serine + glyoxylate <=> glycine + 3-hydroxypyruvate  (intracellular)
   Genes: O3Y_01805 or O3Y_04375 or O3Y_14758

19. 5,10-Methylenetetrahydrofolate:glycine hydroxymethyltransferase, EC 2.1.2.1
   (6R)-5,10-methylenetetrahydrofolate + H2O + glycine <=> L-serine + (6S)-5,6,7,8-tetrahydrofolate  (intracellular)
   Genes: O3Y_04375 or O3Y_14758 or O3Y_14768

20. 5,10-methylenetetrahydromethanopterin:glycine hydroxymethyltransferase, EC 2.1.2.-, 2.1.2.1
   H2O + glycine + 5,10-methylenetetrahydromethanopterin(3-) <=> L-serine + 5,6,7,8-tetrahydromethanopterin(3-)  (intracellular)
   Genes: O3Y_04375 or O3Y_14758

21. acetyl-CoA:phosphate acetyltransferase, EC 2.3.1.8
   CoA + acetyl phosphate(2-) <=> acetyl-CoA(4-) + phosphate  (intracellular)
   Genes: O3Y_05105

22. Acetate:CoA ligase (AMP-forming), EC 6.2.1.1
   diphosphate(3-) + AMP + acetyl-CoA(4-) <=> CoA + acetate + ATP  (intracellular)
   Genes: O3Y_01385

23. ATP:acetate phosphotransferase, EC 2.7.2.1, 2.7.2.15
   acetyl phosphate(2-) + ADP <=> acetate + ATP  (intracellular)
   Genes: O3Y_05110 or O3Y_14558